Cardiolipin Biosynthesis CL(16:0/18:2(9Z,12Z)/20:4(5Z,8Z,11Z,14Z)/18:4(6Z,9Z,12Z,15Z)) (SMP0206619)

Organism: Homo sapiens
Category: Metabolite Pathway / Metabolic

Reactions among these elements:
1. Dihydroxyacetone phosphate + NADH => Glycerol 3-phosphate + NAD; catalyst: Glycerol-3-phosphate dehydrogenase [NAD(+)], cytoplasmic (GPD1)
2. LysoPA(16:0/0:0) + Linoleoyl-CoA => PA(16:0/18:2(9Z,12Z)) + Coenzyme A; catalyst: 1-Acyl-sn-glycerol-3-phosphate acyltransferase epsilon (AGPAT5)
3. Cytidine triphosphate + PA(16:0/18:2(9Z,12Z)) => Pyrophosphate + CDP-DG(16:0/18:2(9Z,12Z)); catalyst: Phosphatidate cytidylyltransferase 2 (CDS2)
4. CDP-DG(16:0/18:2(9Z,12Z)) + Glycerol 3-phosphate => PGP(16:0/18:2(9Z,12Z)) + Cytidine monophosphate; catalyst: CDP-diacylglycerol--glycerol-3-phosphate 3-phosphatidyltransferase, mitochondrial (PGS1)

Proteins:
Glycerol-3-phosphate dehydrogenase [NAD(+)], cytoplasmic (GPD1, P21695); 1-Acyl-sn-glycerol-3-phosphate acyltransferase epsilon (AGPAT5, Q9NUQ2); Phosphatidate cytidylyltransferase 2 (CDS2, O95674); CDP-diacylglycerol--glycerol-3-phosphate 3-phosphatidyltransferase, mitochondrial (PGS1, Q32NB8); Phosphatidylglycerophosphatase and protein-tyrosine phosphatase 1 (PTPMT1, Q8WUK0); Cardiolipin synthase (CRLS1, Q9UJA2); Glycerol-3-phosphate acyltransferase

Genes in the diagram:
GPAM

Metabolites:
CDP-DG(16:0/18:2(9Z,12Z)); Coenzyme A; Cytidine monophosphate; Cytidine triphosphate; Dihydroxyacetone phosphate; Glycerol 3-phosphate; Hydrogen Ion; Linoleoyl-CoA; LysoPA(16:0/0:0); NAD; NADH; PA(16:0/18:2(9Z,12Z)); PG(16:0/16:0); PGP(16:0/18:2(9Z,12Z)); Phosphate; Pyrophosphate; Water

Summary:
Cardiolipin (CL) is an important component of the inner mitochondrial membrane where it constitutes about 20% of the total lipid composition. It is essential for the optimal function of numerous enzymes that are involved in mitochondrial energy metabolism (Wikipedia). Cardiolipin biosynthesis occurs mainly in the mitochondria, but there also exists an alternative synthesis route for CDP-diacylglycerol that takes place in the endoplasmic reticulum. This second route may supplement this pathway. All membrane-localized enzymes are coloured dark green in the image. First, dihydroxyacetone phosphate (or glycerone phosphate) from glycolysis is used by the cytosolic enzyme glycerol-3-phosphate dehydrogenase [NAD(+)] to synthesize sn-glycerol 3-phosphate. Second, the mitochondrial outer membrane enzyme glycerol-3-phosphate acyltransferase esterifies an acyl-group to the sn-1 position of sn-glycerol 3-phosphate to form 1-acyl-sn-glycerol 3-phosphate (lysophosphatidic acid or LPA). Third, the enzyme 1-acyl-sn-glycerol-3-phosphate acyltransferase converts LPA into phosphatidic acid (PA or 1,2-diacyl-sn-glycerol 3-phosphate) by esterifying an acyl-group to the sn-2 position of the glycerol backbone. PA is then transferred to the inner mitochondrial membrane to continue cardiolipin synthesis. Fourth, magnesium-dependent phosphatidate cytidylyltransferase catalyzes the conversion of PA into CDP-diacylglycerol. Fifth, CDP-diacylglycerol--glycerol-3-phosphate 3-phosphatidyltransferase synthesizes phosphatidylglycerophosphate (PGP). Sixth, phosphatidylglycerophosphatase and protein-tyrosine phosphatase dephosphorylates PGP to form phosphatidylglycerol (PG). Last, cardiolipin synthase catalyzes the synthesis of cardiolipin by transferring a phosphatidyl group from a second CDP-diacylglycerol to PG. It requires a divalent metal cation cofactor.

References:
PMID 16678169, PMID 21173190, PMID 22409430, PMID 18238778, PMID 16460752, PMID 24549054, PMID 7772607, PMID 14702039, PMID 17974005